Phenylpropanoid biosynthesis in an organism or community that the file does not name
Subsystem of Bacillus_SEED_model (Waschina/gapseqEval), a genome-scale metabolic model of an organism or community that the file does not name. It holds 4 reactions and 1 gene.
The model file names no subsystems; reactions are grouped by the subsystem or pathway that their identifiers have in BiGG, VMH, KEGG or MetaCyc, so a group may be only a fragment of its pathway.

reaction | equation | compartment | EC | gene rule | PMID
sinapoyl aldehyde:NAD oxidoreductase | H2O + NAD + Sinapaldehyde <=> NADH + 2 H+ + Sinapate | cytosol_0 | 1.2.1.68 | 6666666.524380.peg.3028 | -
sinapoyl aldehyde:NADP oxidoreductase | H2O + NADP + Sinapaldehyde <=> NADPH + 2 H+ + Sinapate | cytosol_0 | 1.2.1.68 | 6666666.524380.peg.3028 | -
Coniferyl aldehyde:NAD oxidoreductase | H2O + NAD + Ferulaldehyde <=> NADH + 2 H+ + Ferulate | cytosol_0 | 1.2.1.68 | 6666666.524380.peg.3028 | -
Coniferyl aldehyde:NADP oxidoreductase | H2O + NADP + Ferulaldehyde <=> NADPH + 2 H+ + Ferulate | cytosol_0 | 1.2.1.68 | 6666666.524380.peg.3028 | -